One subsystem of iKS1317_legacy (sulheim/iKS1317), a genome-scale metabolic model of Streptomyces coelicolor A3(2): 3 reactions and 10 genes.
The model file names no subsystems; reactions are grouped by the subsystem or pathway that their identifiers have in BiGG, VMH, KEGG or MetaCyc, so a group may be only a fragment of its pathway.

- (R)-3-Hydroxybutanoate + NAD+ ⇌ H+ + Acetoacetate + NADH in the cytoplasm. (R)-3-Hydroxybutanoate:NAD+ oxidoreductase (EC 1.1.1.30), encoded by SCO1012.
- CO2 + H2O ⇌ Bicarbonate + H+ in the cytoplasm. HCO3 equilibration reaction (EC 4.2.1.1), encoded by SCO2093 or SCO3562 or SCO3721 or SCO6055.
- (S)-3-Hydroxybutanoyl-CoA + NADP+ → H+ + NADPH + Acetoacetyl-CoA in the cytoplasm. 3-hydroxybutyryl-CoA dehydrogenase (EC 1.1.1.157, 1.1.1.35), encoded by SCO0984 or SCO1591 or SCO3834 or SCO5385 or SCO6475.

Genes: SCO1012, SCO2093, SCO3562, SCO3721, SCO6055, SCO0984, SCO1591, SCO3834, SCO5385, SCO6475

Subsystem: Butanoate metabolism